AGORA 1.03 Aeromonas hydrophila subsp. hydrophila ATCC 7966: NAD metabolism
Organism: Aeromonas hydrophila subsp. hydrophila ATCC 7966
21 reactions and 21 genes.

1. L-aspartate oxidase (ASPO1), EC 1.4.3.16, 1.4.3.2
   L-aspartate(1-) + H2O + O2 → Hydrogen peroxide + Ammonium + Oxaloacetate  (cytosol)
   Genes: g.26547.CDS.794

2. L-aspartate oxidase (ASPO5), EC 1.5.99
   L-aspartate(1-) + Fumarate → H+ + Iminoaspartate + Succinate  (cytosol)

3. quinolinate synthase (QULNS), EC 2.5.1.72
   Dihydroxyacetone phosphate + Iminoaspartate → 2 H2O + phosphate + quinolinate(2-)  (cytosol)
   Genes: 380703.5.peg.3447

4. Nicotinate-Nucleotide Diphosphorylase (Carboxylating) (NNDPR), EC 2.4.2.19
   2 H+ + 5-Phospho-alpha-D-ribose 1-diphosphate + quinolinate(2-) → CO2 + Nicotinate D-ribonucleotide + Diphosphate  (cytosol)
   Genes: 380703.5.peg.3666

5. Nicotinate-Nucleotide Adenylyltransferase (NNATr), EC 2.7.7.1, 2.7.7.18
   ATP + H+ + Nicotinate D-ribonucleotide → Deamino-NAD+ + Diphosphate  (cytosol)
   Genes: 380703.5.peg.3102

6. NAD synthase (nh3) (NADS1), EC 6.3.1.5, 6.3.5.1
   ATP + Deamino-NAD+ + Ammonium → AMP + H+ + NAD+ + Diphosphate  (cytosol)
   Genes: 380703.5.peg.670

7. NAD Synthase (Glutamine-Hydrolysing) (NADS2), EC 6.3.5.1
   ATP + Deamino-NAD+ + L-glutamine + H2O → AMP + L-glutamate(1-) + H+ + NAD+ + Diphosphate  (cytosol)
   Genes: g.26547.CDS.110

8. Nicotinate-nucleotide dimethylbenzimidazole phosphoribosyltransferase (NNDMBRT), EC 2.4.2.21
   5,6-Dimethylbenzimidazole + Nicotinate D-ribonucleotide → N1-(5-Phospho-alpha-D-ribosyl)-5,6-dimethylbenzimidazole + H+ + Nicotinate  (cytosol)
   Genes: unknown gene

9. NAPRTase (NAPRT), EC 2.4.2.11
   H+ + Nicotinate + 5-Phospho-alpha-D-ribose 1-diphosphate → Nicotinate D-ribonucleotide + Diphosphate  (cytosol)
   Genes: g.26547.CDS.3706

10. Nicotinate D-Ribonucleotide Phosphohydrolase (NT5C), EC 3.1.3.-, 3.1.3.5
   H2O + Nicotinate D-ribonucleotide → Nicotinate D-ribonucleoside + phosphate  (cytosol)
   Genes: g.26547.CDS.3889 or g.26547.CDS.1032 or g.26547.CDS.665

11. nucleotide phosphatase (NP1_r), EC 2.4.2.1
   H+ + Nicotinate + alpha-D-Ribose 1-phosphate ⇌ Nicotinate D-ribonucleoside + phosphate  (cytosol)
   Genes: g.26547.CDS.2650 or g.26547.CDS.3249

12. L-aspartate oxidase (ASPO6), EC 1.4.3.16
   L-aspartate(1-) + O2 → Hydrogen peroxide + H+ + Iminoaspartate  (cytosol)
   Genes: g.26547.CDS.794

13. L-aspartate oxidase (ASPO7)
   L-aspartate(1-) + FMN → Reduced FMN + H+ + Iminoaspartate  (cytosol)
   Genes: 380703.5.peg.761

14. NAD Kinase (NADK), EC 2.7.1.23
   ATP + NAD+ → ADP + H+ + NADP+  (cytosol)
   Genes: g.26547.CDS.2946

15. NAD kinase (dTTP) (NADK2), EC 2.7.1.23
   dTTP + NAD+ → dTDP + H+ + NADP+  (cytosol)
   Genes: g.26547.CDS.2946

16. nicotinamide-nucleotide adenylyltransferase (NMNAT), EC 2.7.7.1, 2.7.7.18
   ATP + H+ + NMN → NAD+ + Diphosphate  (cytosol)
   Genes: g.26547.CDS.2899 or g.26547.CDS.3639

17. NMN phosphatase (NMNPH)
   ADP + H+ + NMN → ATP + N-Ribosylnicotinamide  (cytosol)
   Genes: g.26547.CDS.177

18. Purine-Nucleoside Phosphorylase (PNP), EC 2.4.2, 2.4.2.1
   phosphate + N-Ribosylnicotinamide ⇌ H+ + Nicotinamide + alpha-D-Ribose 1-phosphate  (cytosol)
   Genes: (g.26547.CDS.2650 or g.26547.CDS.3249) or g.26547.CDS.3593

19. nicotinamidase (NNAM), EC 3.5.1.19
   H2O + Nicotinamide → Nicotinate + Ammonium  (cytosol)
   Genes: g.26547.CDS.3871

20. NAD(P) transhydrogenase (B-specific) (THD1)
   NAD+ + NADPH ⇌ NADH + NADP+  (cytosol)
   Genes: g.26547.CDS.3112 or g.26547.CDS.3237

21. NAD(P) transhydrogenase (THD2), EC 1.6.1.1
   2 H+ [extracellular space] + NADH [cytosol] + NADP+ [cytosol] → 2 H+ [cytosol] + NAD+ [cytosol] + NADPH [cytosol]
   Genes: g.26547.CDS.3237 and g.26547.CDS.3112

Genes: g.26547.CDS.794, 380703.5.peg.761, g.26547.CDS.2946, 380703.5.peg.670, g.26547.CDS.110, g.26547.CDS.3706, g.26547.CDS.2899, g.26547.CDS.3639, g.26547.CDS.177, g.26547.CDS.3871, 380703.5.peg.3102, 380703.5.peg.3666, g.26547.CDS.2650, g.26547.CDS.3249, g.26547.CDS.3889, g.26547.CDS.1032, g.26547.CDS.665, g.26547.CDS.3593, 380703.5.peg.3447, g.26547.CDS.3112, g.26547.CDS.3237